S-adenosyl-L-methionine cycle II in an organism or community that the file does not name
Subsystem of 370_genome (pavan-kumar-s/community_modelling), a genome-scale metabolic model of an organism or community that the file does not name. It holds 6 reactions and 3 genes.

1. S-Adenosyl-L-homocysteine hydrolase (rxn00141_c0), EC 3.3.1.1
   H2O + S-Adenosyl-homocysteine <=> Homocysteine + Adenosine  (cytosol)
   Genes: NODE_1_190943_189774

2. 5-Methyltetrahydropteroyltri-L-glutamate:L-homocysteine S-methyltransferase (rxn03052_c0), EC 2.1.1.14
   Homocysteine + 5-Methyltetrahydropteroyltri-L-glutamate => L-Methionine + Tetrahydropteroyltri-L-glutamate  (cytosol)
   Genes: NODE_1_605706_607964

3. ATP:L-methionine S-adenosyltransferase (rxn00126_c0), EC 2.5.1.6, 2.4.2.13
   H2O + ATP + L-Methionine => H+ + Phosphate + PPi + S-Adenosyl-L-methionine  (cytosol)
   Genes: NODE_2_203645_204850

4. 5-methyltetrahydropteroyltri-L-glutamate:L-selenohomocysteine Se-methyltransferase (rxn16206_c0), EC 2.1.1.14
   5-Methyltetrahydropteroyltri-L-glutamate + Selenohomocysteine <=> Tetrahydropteroyltri-L-glutamate + Selenomethionine  (cytosol)
   Genes: NODE_1_605706_607964

5. ATP:L-selenomethione S-adenosyltransferase (rxn03264_c0), EC 2.5.1.6, 2.4.2.13
   H2O + ATP + Selenomethionine => H+ + Phosphate + PPi + Se-Adenosylselenomethionine  (cytosol)
   Genes: NODE_2_203645_204850

6. Se-Adenosylselenohomocysteine hydrolase (rxn03378_c0), EC 3.3.1.1
   H2O + Se-Adenosylselenohomocysteine <=> Adenosine + Selenohomocysteine  (cytosol)
   Genes: NODE_1_190943_189774